Microbial metabolism in diverse environments - Aeromonas mytilicola subsp. aquatica
KEGG pathway amyq01120
Organism: Aeromonas mytilicola subsp. aquatica (Prokaryotes > Bacteria > other Gammaproteobacteria > Aeromonas)
The steps and any description are KEGG's general ones. This genome's genes are matched to them by orthology.
Only part of this genome's gene assignments is listed here.
Class: Pathway map

Methylcitrate cycle (module M00982, complete in this genome):
(1) Oxaloacetate + Propanoyl-CoA <=> 2-Methylcitrate. 2-Methylcitrate + CoA <=> Propanoyl-CoA + Oxaloacetate + H2O (R00931, EC 2.3.3.5). Catalysed by 2-methylcitrate synthase: prpC (ACFWHB_08705).
(2) 2-Methylcitrate <=> 2-Methyl-trans-aconitate. 2-Methylcitrate <=> 2-Methyl-trans-aconitate + H2O (R11263, EC 4.2.1.117). Catalysed by 2-methylcitrate dehydratase (2-methyl-trans-aconitate forming): acnD (ACFWHB_08695).
(3) 2-Methyl-trans-aconitate <=> (Z)-But-2-ene-1,2,3-tricarboxylate (R11264, EC 5.3.3.-). Catalysed by 2-methylaconitate isomerase: prpF (ACFWHB_08690).
(4) (Z)-But-2-ene-1,2,3-tricarboxylate <=> (2S,3R)-3-Hydroxybutane-1,2,3-tricarboxylate. (2S,3R)-3-Hydroxybutane-1,2,3-tricarboxylate <=> (Z)-But-2-ene-1,2,3-tricarboxylate + H2O (R04425, EC 4.2.1.99). Catalysed by aconitate hydratase 2 / 2-methylisocitrate dehydratase: acnB (ACFWHB_02520).
(5) (2S,3R)-3-Hydroxybutane-1,2,3-tricarboxylate <=> Succinate. (2S,3R)-3-Hydroxybutane-1,2,3-tricarboxylate <=> Pyruvate + Succinate (R00409, EC 4.1.3.30). Catalysed by isocitrate/methylisocitrate lyase: aceA (ACFWHB_07485); methylisocitrate lyase: prpB (ACFWHB_08710).
(6) Succinate <=> Fumarate. Quinone + Succinate <=> Hydroquinone + Fumarate (R02164, EC 1.3.5.1). Catalysed by succinate dehydrogenase flavoprotein subunit: sdhA (ACFWHB_12525); succinate dehydrogenase membrane anchor subunit: sdhD (ACFWHB_12530); succinate dehydrogenase flavoprotein subunit: frdA (ACFWHB_15890); succinate dehydrogenase subunit D: frdD (ACFWHB_15905).
(7) Fumarate <=> (S)-Malate. (S)-Malate <=> Fumarate + H2O (R01082, EC 4.2.1.2). Catalysed by fumarate hydratase, class I: ACFWHB_09865; fumarate hydratase, class II: fumC (ACFWHB_04590).
(8) (S)-Malate <=> Oxaloacetate. (S)-Malate + NAD+ <=> Oxaloacetate + NADH + H+ (R00342, EC 1.1.1.37). Catalysed by malate dehydrogenase: mdh (ACFWHB_18405).

Pentose phosphate pathway, non-oxidative phase, fructose-6P => ribose-5P (module M00007, complete in this genome):
(1) D-Fructose 6-phosphate + D-Glyceraldehyde 3-phosphate <=> D-Erythrose 4-phosphate + D-Xylulose 5-phosphate (R01067, EC 2.2.1.1). Catalysed by transketolase: tkt (ACFWHB_15480).
(2) D-Erythrose 4-phosphate + D-Fructose 6-phosphate <=> Sedoheptulose 7-phosphate + D-Glyceraldehyde 3-phosphate. Sedoheptulose 7-phosphate + D-Glyceraldehyde 3-phosphate <=> D-Erythrose 4-phosphate + D-Fructose 6-phosphate (R08575, EC 2.2.1.2). Catalysed by transaldolase: tal (ACFWHB_15540).
(3) Sedoheptulose 7-phosphate + D-Glyceraldehyde 3-phosphate <=> D-Ribose 5-phosphate + D-Xylulose 5-phosphate (R01641, EC 2.2.1.1). Catalysed by transketolase: tkt.
(4) D-Xylulose 5-phosphate <=> D-Ribulose 5-phosphate. Reaction R01529.
(5) D-Ribulose 5-phosphate <=> D-Ribose 5-phosphate. D-Ribose 5-phosphate <=> D-Ribulose 5-phosphate (R01056, EC 5.3.1.6). Catalysed by ribose 5-phosphate isomerase A: rpiA (ACFWHB_08380).

Assimilatory sulfate reduction, sulfate => H2S (module M00176, complete in this genome):
(1) Sulfate <=> Adenylyl sulfate. ATP + Sulfate <=> Diphosphate + Adenylyl sulfate (R00529, EC 2.7.7.4). Catalysed by sulfate adenylyltransferase subunit 1: cysN (ACFWHB_03710); sulfate adenylyltransferase subunit 2: cysD (ACFWHB_03705).
(2) Adenylyl sulfate <=> 3'-Phosphoadenylyl sulfate. ATP + Adenylyl sulfate <=> ADP + 3'-Phosphoadenylyl sulfate (R00509, EC 2.7.1.25). Catalysed by adenylylsulfate kinase: cysC (ACFWHB_03720).
(3) 3'-Phosphoadenylyl sulfate <=> Sulfite. Reaction R02021.
(4) Sulfite <=> Hydrogen sulfide. Hydrogen sulfide + 3 NADP+ + 3 H2O <=> Sulfite + 3 NADPH + 3 H+ (R00858, EC 1.8.1.2). Catalysed by sulfite reductase (NADPH) hemoprotein beta-component: cysI (ACFWHB_16625).

Assimilatory nitrate reduction, nitrate => ammonia (module M00531, complete in this genome):
(1) Nitrate <=> Nitrite. Nitrite + Acceptor + H2O <=> Nitrate + Reduced acceptor (R00798, EC 1.7.99.-). Catalysed by nitrate reductase (cytochrome): napA (ACFWHB_14335).
(2) Nitrite <=> Ammonia. Ammonia + 3 NAD+ + 2 H2O <=> Nitrite + 3 NADH + 3 H+ (R00787, EC 1.7.1.4). Catalysed by nitrite reductase [NAD(P)H]: nirB (ACFWHB_16710). Alternatively: Ammonia + 3 NADP+ + 2 H2O <=> Nitrite + 3 NADPH + 3 H+ (R00789, EC 1.7.1.4). Catalysed by nitrite reductase [NAD(P)H]: nirB.

Reductive citrate cycle (Arnon-Buchanan cycle) (module M00173, partly present):
(1) Acetyl-CoA <=> Pyruvate. 2 Reduced ferredoxin + Acetyl-CoA + CO2 + 2 H+ <=> 2 Oxidized ferredoxin + Pyruvate + CoA (R01196, EC 1.2.7.1). Catalysed by pyruvate-ferredoxin/flavodoxin oxidoreductase: nifJ (ACFWHB_14795). Alternatively: Pyruvate + CoA + Oxidized flavodoxin <=> Acetyl-CoA + CO2 + Reduced flavodoxin (R10866, EC 1.2.8.1). Catalysed by pyruvate-ferredoxin/flavodoxin oxidoreductase: nifJ.
(2) Pyruvate <=> Phosphoenolpyruvate. Reaction R00199 or R00206.
(3) Phosphoenolpyruvate <=> Oxaloacetate. Orthophosphate + Oxaloacetate <=> H2O + Phosphoenolpyruvate + CO2 (R00345, EC 4.1.1.31). Catalysed by phosphoenolpyruvate carboxylase: ppc (ACFWHB_03225).
(4) Oxaloacetate <=> (S)-Malate. Reaction R00342 (mdh), as in step 8 of module M00982.
(5) (S)-Malate <=> Fumarate. Reaction R01082 (ACFWHB_09865, fumC), as in step 7 of module M00982.
(6) Fumarate <=> Succinate. Reaction R02164 (sdhA, sdhD, frdA, frdD), as in step 6 of module M00982.
(7) Succinate <=> Succinyl-CoA. ATP + Succinate + CoA <=> ADP + Orthophosphate + Succinyl-CoA (R00405, EC 6.2.1.5). Catalysed by succinyl-CoA synthetase alpha subunit: sucD (ACFWHB_12500); succinyl-CoA synthetase beta subunit: sucC (ACFWHB_12505).
(8) Succinyl-CoA <=> 2-Oxoglutarate. Reaction R01197.
(9) 2-Oxoglutarate <=> Isocitrate. Isocitrate + NADP+ <=> 2-Oxoglutarate + CO2 + NADPH + H+ (R00267, EC 1.1.1.42). Catalysed by isocitrate dehydrogenase: icd (ACFWHB_06565).
(10) Isocitrate <=> cis-Aconitate. Isocitrate <=> cis-Aconitate + H2O (R01900, EC 4.2.1.3). Catalysed by aconitate hydratase 2 / 2-methylisocitrate dehydratase: acnB.
(11) cis-Aconitate <=> Citrate. Citrate <=> cis-Aconitate + H2O (R01325, EC 4.2.1.3). Catalysed by aconitate hydratase 2 / 2-methylisocitrate dehydratase: acnB.
(12) Citrate <=> (3S)-Citryl-CoA. Reaction R01322.
(13) (3S)-Citryl-CoA <=> Oxaloacetate + Acetyl-CoA. Reaction R00354.

Reductive pentose phosphate cycle (Calvin cycle) (module M00165, partly present):
(1) CO2 + D-Ribulose 1,5-bisphosphate <=> 3-Phospho-D-glycerate. Reaction R00024.
(2) 3-Phospho-D-glycerate <=> 3-Phospho-D-glyceroyl phosphate. ATP + 3-Phospho-D-glycerate <=> ADP + 3-Phospho-D-glyceroyl phosphate (R01512, EC 2.7.2.3). Catalysed by phosphoglycerate kinase: ACFWHB_03390.
(3) 3-Phospho-D-glyceroyl phosphate <=> D-Glyceraldehyde 3-phosphate. Reaction R01061 or R01063.
(4) D-Glyceraldehyde 3-phosphate <=> Glycerone phosphate (R01015, EC 5.3.1.1). Catalysed by triosephosphate isomerase (TIM): tpiA (ACFWHB_10130), tpiA (ACFWHB_16285).
(5) D-Glyceraldehyde 3-phosphate + Glycerone phosphate <=> D-Fructose 1,6-bisphosphate. D-Fructose 1,6-bisphosphate <=> Glycerone phosphate + D-Glyceraldehyde 3-phosphate (R01068, EC 4.1.2.13). Catalysed by fructose-bisphosphate aldolase, class II: fbaA (ACFWHB_03395).
(6) D-Fructose 1,6-bisphosphate <=> D-Fructose 6-phosphate. D-Fructose 1,6-bisphosphate + H2O <=> D-Fructose 6-phosphate + Orthophosphate (R00762, EC 3.1.3.11). Catalysed by fructose-1,6-bisphosphatase II: glpX (ACFWHB_01875); fructose-1,6-bisphosphatase I: fbp (ACFWHB_12120).
(7) D-Fructose 6-phosphate + D-Glyceraldehyde 3-phosphate <=> D-Erythrose 4-phosphate + D-Xylulose 5-phosphate. Reaction R01067 (tkt), as in step 1 of module M00007.
(8) D-Erythrose 4-phosphate + Glycerone phosphate <=> Sedoheptulose 1,7-bisphosphate. Sedoheptulose 1,7-bisphosphate <=> Glycerone phosphate + D-Erythrose 4-phosphate (R01829, EC 4.1.2.13). Catalysed by fructose-bisphosphate aldolase, class II: fbaA.
(9) From the product of step 7: D-Erythrose 4-phosphate + D-Fructose 6-phosphate <=> Sedoheptulose 7-phosphate + D-Glyceraldehyde 3-phosphate. Reaction R08575 (tal), as in step 2 of module M00007.
(10) From the product of step 8: Sedoheptulose 1,7-bisphosphate <=> Sedoheptulose 7-phosphate. Reaction R01845.
(11) Sedoheptulose 7-phosphate + D-Glyceraldehyde 3-phosphate <=> D-Ribose 5-phosphate + D-Xylulose 5-phosphate. Reaction R01641 (tkt), as in step 3 of module M00007.
(12) D-Ribose 5-phosphate <=> D-Ribulose 5-phosphate. Reaction R01056 (rpiA), as in step 5 of module M00007.
(13) From the product of step 11: D-Xylulose 5-phosphate <=> D-Ribulose 5-phosphate. Reaction R01529.
(14) D-Ribulose 5-phosphate <=> D-Ribulose 1,5-bisphosphate. Reaction R01523.

Pentose phosphate pathway (Pentose phosphate cycle) (module M00004, partly present):
(1) beta-D-Glucose 6-phosphate <=> D-Glucono-1,5-lactone 6-phosphate. Reaction R02736 or R10907.
(2) D-Glucono-1,5-lactone 6-phosphate <=> 6-Phospho-D-gluconate. Reaction R02035.
(3) 6-Phospho-D-gluconate <=> D-Ribulose 5-phosphate. Reaction R01528 or R10221.
(4) D-Ribulose 5-phosphate <=> D-Xylulose 5-phosphate. Reaction R01529.
(5) From the product of step 3: D-Ribulose 5-phosphate <=> D-Ribose 5-phosphate. Reaction R01056 (rpiA), as in step 5 of module M00007.
(6) D-Ribose 5-phosphate + D-Xylulose 5-phosphate <=> Sedoheptulose 7-phosphate + D-Glyceraldehyde 3-phosphate. Reaction R01641 (tkt), as in step 3 of module M00007.
(7) Sedoheptulose 7-phosphate + D-Glyceraldehyde 3-phosphate <=> D-Erythrose 4-phosphate + D-Fructose 6-phosphate. Reaction R08575 (tal), as in step 2 of module M00007.
(8) D-Erythrose 4-phosphate + D-Xylulose 5-phosphate <=> D-Fructose 6-phosphate + D-Glyceraldehyde 3-phosphate. Reaction R01067 (tkt), as in step 1 of module M00007.
(9) D-Fructose 6-phosphate <=> alpha-D-Glucose 6-phosphate. alpha-D-Glucose 6-phosphate <=> D-Fructose 6-phosphate (R13199, EC 5.3.1.9). Catalysed by glucose-6-phosphate isomerase: pgi (ACFWHB_20805).
(10) alpha-D-Glucose 6-phosphate <=> beta-D-Glucose 6-phosphate (R02739, EC 5.3.1.9). Catalysed by glucose-6-phosphate isomerase: pgi.

Further reactions:
- Acetyl-CoA <=> Malonyl-CoA. ATP + Acetyl-CoA + HCO3- <=> ADP + Orthophosphate + Malonyl-CoA (R00742, EC 6.4.1.2). Catalysed by acetyl-CoA carboxylase, biotin carboxylase subunit: accC (ACFWHB_16515); acetyl-CoA carboxylase carboxyl transferase subunit beta: accD (ACFWHB_08600); acetyl-CoA carboxylase biotin carboxyl carrier protein: accB (ACFWHB_16510).
- 3-Hydroxypropionyl-CoA <=> Propenoyl-CoA. 3-Hydroxypropionyl-CoA <=> Propenoyl-CoA + H2O (R03045, EC 4.2.1.17). Catalysed by 3-hydroxyacyl-CoA dehydrogenase / enoyl-CoA hydratase / 3-hydroxybutyryl-CoA epimerase: fadJ (ACFWHB_11300); 3-hydroxyacyl-CoA dehydrogenase / enoyl-CoA hydratase / 3-hydroxybutyryl-CoA epimerase / enoyl-CoA isomerase: fadB (ACFWHB_20880).
- Crotonoyl-CoA <=> (S)-3-Hydroxybutanoyl-CoA. (S)-3-Hydroxybutanoyl-CoA <=> Crotonoyl-CoA + H2O (R03026, EC 4.2.1.17). Catalysed by 3-hydroxyacyl-CoA dehydrogenase / enoyl-CoA hydratase / 3-hydroxybutyryl-CoA epimerase: fadJ; 3-hydroxyacyl-CoA dehydrogenase / enoyl-CoA hydratase / 3-hydroxybutyryl-CoA epimerase / enoyl-CoA isomerase: fadB.
- (S)-3-Hydroxybutanoyl-CoA <=> Acetoacetyl-CoA. (S)-3-Hydroxybutanoyl-CoA + NAD+ <=> Acetoacetyl-CoA + NADH + H+ (R01975, EC 1.1.1.35). Catalysed by 3-hydroxyacyl-CoA dehydrogenase / enoyl-CoA hydratase / 3-hydroxybutyryl-CoA epimerase: fadJ; 3-hydroxyacyl-CoA dehydrogenase / enoyl-CoA hydratase / 3-hydroxybutyryl-CoA epimerase / enoyl-CoA isomerase: fadB.
- Acetoacetyl-CoA <=> Acetyl-CoA. 2 Acetyl-CoA <=> CoA + Acetoacetyl-CoA (R00238, EC 2.3.1.16). Catalysed by acetyl-CoA acyltransferase: fadI (ACFWHB_11305), fadA (ACFWHB_20885).
- Acetaldehyde <=> Acetyl-CoA. Acetaldehyde + CoA + NAD+ <=> Acetyl-CoA + NADH + H+ (R00228, EC 1.2.1.10). Catalysed by acetaldehyde dehydrogenase / alcohol dehydrogenase: adhE (ACFWHB_13575).
- Oxaloacetate + Acetyl-CoA <=> Citrate. Citrate + CoA <=> Acetyl-CoA + H2O + Oxaloacetate (R00351, EC 2.3.3.5). Catalysed by 2-methylcitrate synthase: prpC.
- Isocitrate <=> Oxalosuccinate. Isocitrate + NADP+ <=> Oxalosuccinate + NADPH + H+ (R01899, EC 1.1.1.42). Catalysed by isocitrate dehydrogenase: icd.
- Oxalosuccinate <=> 2-Oxoglutarate. Oxalosuccinate <=> 2-Oxoglutarate + CO2 (R00268, EC 1.1.1.42). Catalysed by isocitrate dehydrogenase: icd.
- 2-Oxoglutarate <=> L-Glutamate. L-Glutamate + NADP+ + H2O <=> 2-Oxoglutarate + Ammonia + NADPH + H+ (R00248, EC 1.4.1.13, 1.4.1.4). Catalysed by glutamate dehydrogenase (NADP+): gdhA (ACFWHB_14155); glutamate synthase (NADPH) large chain: gltB (ACFWHB_08475).
- 5-Aminopentanoate <=> 5-Oxopentanoate. 5-Aminopentanoate + 2-Oxoglutarate <=> 5-Oxopentanoate + L-Glutamate (R02274, EC 2.6.1.48). Catalysed by 4-aminobutyrate aminotransferase / (S)-3-amino-2-methylpropionate transaminase / 5-aminovalerate transaminase: gabT (ACFWHB_06115).
- L-Lysine <=> D-Lysine (R00460, EC 5.1.1.10). Catalysed by amino-acid racemase: ACFWHB_17570; amino-acid racemase: alr (ACFWHB_13535).
- Glycine <=> L-Serine. 5,10-Methylenetetrahydrofolate + Glycine + H2O <=> Tetrahydrofolate + L-Serine (R00945, EC 2.1.2.1). Catalysed by glycine hydroxymethyltransferase: glyA (ACFWHB_16450).
- D-Glycerate <=> 2-Phospho-D-glycerate. D-Glycerate + ATP <=> 2-Phospho-D-glycerate + ADP (R08572, EC 2.7.1.165). Catalysed by glycerate 2-kinase: ACFWHB_18490.
- 2-Phospho-D-glycerate <=> Phosphoenolpyruvate. 2-Phospho-D-glycerate <=> Phosphoenolpyruvate + H2O (R00658, EC 4.2.1.11). Catalysed by enolase 1/2/3: eno (ACFWHB_03540).
- 5-Carboxy-2-pentenoyl-CoA <=> (3S)-3-Hydroxyadipyl-CoA. 5-Carboxy-2-pentenoyl-CoA + H2O <=> (3S)-3-Hydroxyadipyl-CoA (R06942, EC 4.2.1.17). Catalysed by 3-hydroxyacyl-CoA dehydrogenase / enoyl-CoA hydratase / 3-hydroxybutyryl-CoA epimerase: fadJ; 3-hydroxyacyl-CoA dehydrogenase / enoyl-CoA hydratase / 3-hydroxybutyryl-CoA epimerase / enoyl-CoA isomerase: fadB.
- (3S)-3-Hydroxyadipyl-CoA <=> 3-Oxoadipyl-CoA. (3S)-3-Hydroxyadipyl-CoA + NAD+ <=> 3-Oxoadipyl-CoA + NADH + H+ (R06941, EC 1.1.1.35). Catalysed by 3-hydroxyacyl-CoA dehydrogenase / enoyl-CoA hydratase / 3-hydroxybutyryl-CoA epimerase: fadJ; 3-hydroxyacyl-CoA dehydrogenase / enoyl-CoA hydratase / 3-hydroxybutyryl-CoA epimerase / enoyl-CoA isomerase: fadB.
- 3-Oxoadipyl-CoA <=> Succinyl-CoA. Succinyl-CoA + Acetyl-CoA <=> CoA + 3-Oxoadipyl-CoA (R00829, EC 2.3.1.16). Catalysed by acetyl-CoA acyltransferase: fadI, fadA.
- Acetyl phosphate <=> Acetyl-CoA. Acetyl-CoA + Orthophosphate <=> CoA + Acetyl phosphate (R00230, EC 2.3.1.8). Catalysed by phosphate acetyltransferase: pta (ACFWHB_04065).
- Acetate <=> Acetyl-CoA. ATP + Acetate + CoA <=> AMP + Diphosphate + Acetyl-CoA (R00235, EC 6.2.1.1). Catalysed by acetyl-CoA synthetase: acs (ACFWHB_16500).
- 10-Formyltetrahydrofolate <=> 5,10-Methenyltetrahydrofolate. 5,10-Methenyltetrahydrofolate + H2O <=> 10-Formyltetrahydrofolate + H+ (R01655, EC 3.5.4.9). Catalysed by methylenetetrahydrofolate dehydrogenase (NADP+) / methenyltetrahydrofolate cyclohydrolase: folD (ACFWHB_09575).
- 5,10-Methenyltetrahydrofolate <=> 5,10-Methylenetetrahydrofolate. 5,10-Methylenetetrahydrofolate + NADP+ <=> 5,10-Methenyltetrahydrofolate + NADPH (R01220, EC 1.5.1.5). Catalysed by methylenetetrahydrofolate dehydrogenase (NADP+) / methenyltetrahydrofolate cyclohydrolase: folD.
- 5,10-Methylenetetrahydrofolate <=> 5-Methyltetrahydrofolate. 5-Methyltetrahydrofolate + NAD+ <=> 5,10-Methylenetetrahydrofolate + NADH + H+ (R07168, EC 1.5.1.54). Catalysed by methylenetetrahydrofolate reductase (NADH): metF (ACFWHB_19550).
- (2R)-3-Sulfolactate <=> 3-Sulfopyruvate. (2R)-3-Sulfolactate + NAD+ <=> 3-Sulfopyruvate + NADH + H+ (R07136, EC 1.1.1.37). Catalysed by malate dehydrogenase: mdh.
- L-Aspartate <=> 4-Phospho-L-aspartate. ATP + L-Aspartate <=> ADP + 4-Phospho-L-aspartate (R00480, EC 2.7.2.4). Catalysed by bifunctional aspartokinase / homoserine dehydrogenase 1: thrA (ACFWHB_06315).
- D-Fructose 6-phosphate <=> D-Fructose 1,6-bisphosphate. ATP + D-Fructose 6-phosphate <=> ADP + D-Fructose 1,6-bisphosphate (R00756, EC 2.7.1.11). Catalysed by 6-phosphofructokinase 1: pfkA (ACFWHB_10125).
- 6-Phospho-D-gluconate <=> 2-Dehydro-3-deoxy-6-phospho-D-gluconate. 6-Phospho-D-gluconate <=> 2-Dehydro-3-deoxy-6-phospho-D-gluconate + H2O (R02036, EC 4.2.1.12). Catalysed by phosphogluconate dehydratase: edd (ACFWHB_01065).
- Oxaloacetate <=> Phosphoenolpyruvate. ATP + Oxaloacetate <=> ADP + Phosphoenolpyruvate + CO2 (R00341, EC 4.1.1.49). Catalysed by phosphoenolpyruvate carboxykinase (ATP): pckA (ACFWHB_02995).
- Nitrite <=> Ammonia. Ammonia + 2 H2O + 6 Ferricytochrome c <=> Nitrite + 6 Ferrocytochrome c + 6 H+ (R05712, EC 1.7.2.2). Catalysed by nitrite reductase (cytochrome c-552): nrfA (ACFWHB_09710).
- Acetaldehyde <=> Acetate. Acetaldehyde + NADP+ + H2O <=> Acetate + NADPH + H+ (R00711, EC 1.2.1.-). Catalysed by aldehyde dehydrogenase: ACFWHB_05685.
- Pyruvate <=> Phosphoenolpyruvate. ATP + Pyruvate <=> ADP + Phosphoenolpyruvate (R00200, EC 2.7.1.40). Catalysed by pyruvate kinase: pykF (ACFWHB_06445), pyk (ACFWHB_07035).
- Pyruvate <=> Acetyl-CoA. Pyruvate + CoA + NAD+ <=> Acetyl-CoA + CO2 + NADH + H+ (R00209, EC 1.2.1.104). Catalysed by pyruvate dehydrogenase E1 component: aceE (ACFWHB_02485); dihydrolipoyl dehydrogenase: lpdA (ACFWHB_02495); pyruvate dehydrogenase E2 component (dihydrolipoyllysine-residue acetyltransferase): aceF (ACFWHB_02490).
- Pyruvate <=> Acetyl-CoA. Acetyl-CoA + Formate <=> CoA + Pyruvate (R00212, EC 2.3.1.54). Catalysed by formate C-acetyltransferase: pflB (ACFWHB_12445).
- L-Glutamate <=> L-Glutamine. 2 L-Glutamate + NADP+ <=> L-Glutamine + 2-Oxoglutarate + NADPH + H+ (R00114, EC 1.4.1.13). Catalysed by glutamate synthase (NADPH) large chain: gltB.
- 2-Oxoglutarate <=> Succinyl-CoA. 2-Oxoglutarate + CoA + NAD+ <=> Succinyl-CoA + CO2 + NADH + H+ (R08549, EC 1.2.1.105). Catalysed by 2-oxoglutarate dehydrogenase E1 component: sucA (ACFWHB_12515); dihydrolipoyl dehydrogenase: lpdA; 2-oxoglutarate dehydrogenase E2 component (dihydrolipoamide succinyltransferase): odhB (ACFWHB_12510).
- 4-Aminobutanoate <=> Succinate semialdehyde. 4-Aminobutanoate + 2-Oxoglutarate <=> Succinate semialdehyde + L-Glutamate (R01648, EC 2.6.1.19). Catalysed by 4-aminobutyrate aminotransferase / (S)-3-amino-2-methylpropionate transaminase / 5-aminovalerate transaminase: gabT.
- L-Glutamate <=> L-Glutamyl-tRNA(Glu). tRNA(Glu) + L-Glutamate + ATP <=> L-Glutamyl-tRNA(Glu) + Diphosphate + AMP (R05578, EC 6.1.1.17). Catalysed by glutamyl-tRNA synthetase: gltX (ACFWHB_16890).
- L-Glutamyl-tRNA(Glu) <=> (S)-4-Amino-5-oxopentanoate. L-Glutamyl-tRNA(Glu) + NADPH + H+ <=> (S)-4-Amino-5-oxopentanoate + tRNA(Glu) + NADP+ (R04109, EC 1.2.1.70). Catalysed by glutamyl-tRNA reductase: hemA (ACFWHB_15595).
- 5-Aminolevulinate <=> Porphobilinogen. 2 5-Aminolevulinate <=> Porphobilinogen + 2 H2O (R00036, EC 4.2.1.24). Catalysed by porphobilinogen synthase: hemB (ACFWHB_21155).
- Porphobilinogen <=> Hydroxymethylbilane. 4 Porphobilinogen + H2O <=> Hydroxymethylbilane + 4 Ammonia (R00084, EC 2.5.1.61). Catalysed by hydroxymethylbilane synthase: hemC (ACFWHB_19465).
- Uroporphyrinogen III <=> Precorrin 2. 2 S-Adenosyl-L-methionine + Uroporphyrinogen III <=> 2 S-Adenosyl-L-homocysteine + Precorrin 2 (R03194, EC 2.1.1.107). Catalysed by uroporphyrin-III C-methyltransferase / precorrin-2 dehydrogenase / sirohydrochlorin ferrochelatase: cysG (ACFWHB_03700), cysG (ACFWHB_20420); uroporphyrin-III C-methyltransferase: cobA (ACFWHB_16735); uroporphyrin-III C-methyltransferase: ACFWHB_19475.
- Precorrin 2 <=> Sirohydrochlorin. Precorrin 2 + NAD+ <=> Sirohydrochlorin + NADH + H+ (R03947, EC 1.3.1.76). Catalysed by uroporphyrin-III C-methyltransferase / precorrin-2 dehydrogenase / sirohydrochlorin ferrochelatase: cysG.
- Isocitrate <=> Glyoxylate. Isocitrate <=> Succinate + Glyoxylate (R00479, EC 4.1.3.1). Catalysed by isocitrate/methylisocitrate lyase: aceA.
- L-Serine <=> O-Acetyl-L-serine. L-Serine + Acetyl-CoA <=> O-Acetyl-L-serine + CoA (R00586, EC 2.3.1.30). Catalysed by serine O-acetyltransferase: cysE (ACFWHB_00535).
- Hydrogen sulfide + O-Acetyl-L-serine <=> Acetate + L-Cysteine. O-Acetyl-L-serine + Hydrogen sulfide <=> L-Cysteine + Acetate (R00897, EC 2.5.1.47). Catalysed by cysteine synthase: cysK (ACFWHB_06220).
- L-Serine <=> 5,10-Methylenetetrahydromethanopterin. L-Serine + 5,6,7,8-Tetrahydromethanopterin <=> 5,10-Methylenetetrahydromethanopterin + Glycine + H2O (R09099, EC 2.1.2.1). Catalysed by glycine hydroxymethyltransferase: glyA.
- 2-Phospho-D-glycerate <=> 3-Phospho-D-glycerate (R01518, EC 5.4.2.12). Catalysed by 2,3-bisphosphoglycerate-independent phosphoglycerate mutase: gpmM (ACFWHB_01100).
- alpha-D-Glucose 6-phosphate <=> beta-D-Fructose 6-phosphate (R02740, EC 5.3.1.9). Catalysed by glucose-6-phosphate isomerase: pgi.
- 4-Maleylacetoacetate <=> 4-Fumarylacetoacetate (R03181, EC 5.2.1.2). Catalysed by maleylacetoacetate isomerase: maiA (ACFWHB_08825).
- S-Formylglutathione <=> Formate. S-Formylglutathione + H2O <=> Formate + Glutathione (R00527, EC 3.1.2.12). Catalysed by S-formylglutathione hydrolase: fghA (ACFWHB_00680).
- 2-Dehydro-3-deoxy-D-gluconate <=> (4S)-4,6-Dihydroxy-2,5-dioxohexanoate. 2-Dehydro-3-deoxy-D-gluconate + NAD+ <=> (4S)-4,6-Dihydroxy-2,5-dioxohexanoate + NADH + H+ (R01542, EC 1.1.1.127). Catalysed by 2-dehydro-3-deoxy-D-gluconate 5-dehydrogenase: kduD (ACFWHB_12645).
- 3-Hydroxypimeloyl-CoA <=> 3-Oxopimeloyl-CoA. 3-Hydroxypimeloyl-CoA + NAD+ <=> 3-Oxopimeloyl-CoA + NADH + H+ (R05305, EC 1.1.1.35). Catalysed by 3-hydroxyacyl-CoA dehydrogenase / enoyl-CoA hydratase / 3-hydroxybutyryl-CoA epimerase: fadJ; 3-hydroxyacyl-CoA dehydrogenase / enoyl-CoA hydratase / 3-hydroxybutyryl-CoA epimerase / enoyl-CoA isomerase: fadB.
- 3-Oxopimeloyl-CoA <=> Glutaryl-CoA. 3-Oxopimeloyl-CoA + CoA <=> Glutaryl-CoA + Acetyl-CoA (R05586, EC 2.3.1.16). Catalysed by acetyl-CoA acyltransferase: fadI, fadA.
- 3'-Phosphoadenylyl sulfate <=> Adenylyl sulfate. 3'-Phosphoadenylyl sulfate + H2O <=> Adenylyl sulfate + Orthophosphate (R00508, EC 3.1.3.7). Catalysed by 3'(2'), 5'-bisphosphate nucleotidase: cysQ (ACFWHB_03125), cysQ (ACFWHB_17280).
- O-Succinyl-L-homoserine + Hydrogen sulfide <=> L-Homocysteine + Succinate (R01288, EC 2.5.1.48). Catalysed by cystathionine gamma-synthase: metB (ACFWHB_03150).
- Thiosulfate <=> Sulfite. Thiosulfate + Cyanide ion <=> Sulfite + Thiocyanate (R01931, EC 2.8.1.1). Catalysed by thiosulfate sulfurtransferase: glpE (ACFWHB_21080).
- D-Glucose 1-phosphate <=> UDP-glucose. UTP + D-Glucose 1-phosphate <=> Diphosphate + UDP-glucose (R00289, EC 2.7.7.9). Catalysed by UTP--glucose-1-phosphate uridylyltransferase: galU (ACFWHB_17290).
- O-Phospho-L-serine <=> L-Serine. O-Phospho-L-serine + H2O <=> L-Serine + Orthophosphate (R00582, EC 3.1.3.3). Catalysed by phosphoserine phosphatase: serB (ACFWHB_18635).
- (R)-Lactate <=> Pyruvate. (R)-Lactate + NAD+ <=> Pyruvate + NADH + H+ (R00704, EC 1.1.1.28). Catalysed by D-lactate dehydrogenase: ACFWHB_20535.
- Ethanol <=> Acetaldehyde. Ethanol + NAD+ <=> Acetaldehyde + NADH + H+ (R00754, EC 1.1.1.1). Catalysed by acetaldehyde dehydrogenase / alcohol dehydrogenase: adhE.
- D-Fructose 1-phosphate <=> Glycerone phosphate. D-Fructose 1-phosphate <=> Glycerone phosphate + D-Glyceraldehyde (R02568, EC 4.1.2.13). Catalysed by fructose-bisphosphate aldolase, class II: fbaA.
- alpha-D-Glucose <=> beta-D-Glucose (R01602, EC 5.1.3.3). Catalysed by aldose 1-epimerase: galM (ACFWHB_20320).
- beta-D-Glucose <=> beta-D-Glucose 6-phosphate. ATP + beta-D-Glucose <=> ADP + beta-D-Glucose 6-phosphate (R01600, EC 2.7.1.2). Catalysed by glucokinase: glk (ACFWHB_07045).
- beta-D-Glucose <=> beta-D-Glucose 6-phosphate. Polyphosphate + beta-D-Glucose <=> Polyphosphate + beta-D-Glucose 6-phosphate (R02187, EC 2.7.1.63). Catalysed by polyphosphate glucokinase: ppgK (ACFWHB_04195).
- alpha-D-Glucose <=> alpha-D-Glucose 6-phosphate. ATP + alpha-D-Glucose <=> ADP + alpha-D-Glucose 6-phosphate (R01786, EC 2.7.1.2). Catalysed by glucokinase: glk.
- alpha-D-Glucose <=> alpha-D-Glucose 6-phosphate. Polyphosphate + alpha-D-Glucose <=> Polyphosphate + alpha-D-Glucose 6-phosphate (R02189, EC 2.7.1.63). Catalysed by polyphosphate glucokinase: ppgK.
- D-Glucose 1-phosphate <=> alpha-D-Glucose 6-phosphate (R00959, EC 5.4.2.2). Catalysed by phosphoglucomutase: pgm (ACFWHB_14570).
- Butanal <=> Butanoyl-CoA. Butanal + CoA + NAD+ <=> Butanoyl-CoA + NADH + H+ (R01172, EC 1.2.1.10). Catalysed by acetaldehyde dehydrogenase / alcohol dehydrogenase: adhE.
- Pyridoxamine <=> Pyridoxal. Pyridoxamine + H2O + Oxygen <=> Pyridoxal + Ammonia + Hydrogen peroxide (R01710, EC 1.4.3.5). Catalysed by pyridoxamine 5'-phosphate oxidase: pdxH (ACFWHB_15070).
- Pyridoxine <=> Pyridoxal. Pyridoxine + Oxygen <=> Pyridoxal + Hydrogen peroxide (R01711, EC 1.4.3.5). Catalysed by pyridoxamine 5'-phosphate oxidase: pdxH.
- L-Homoserine <=> O-Phospho-L-homoserine. ATP + L-Homoserine <=> ADP + O-Phospho-L-homoserine (R01771, EC 2.7.1.39). Catalysed by homoserine kinase: thrB (ACFWHB_06320).
- O-Phospho-L-homoserine <=> L-Threonine. O-Phospho-L-homoserine + H2O <=> L-Threonine + Orthophosphate (R01466, EC 4.2.3.1). Catalysed by threonine synthase: thrC (ACFWHB_06325).
- L-Homoserine <=> L-Aspartate 4-semialdehyde. L-Homoserine + NAD+ <=> L-Aspartate 4-semialdehyde + NADH + H+ (R01773, EC 1.1.1.3). Catalysed by bifunctional aspartokinase / homoserine dehydrogenase 1: thrA.
- L-Homoserine <=> L-Aspartate 4-semialdehyde. L-Homoserine + NADP+ <=> L-Aspartate 4-semialdehyde + NADPH + H+ (R01775, EC 1.1.1.3). Catalysed by bifunctional aspartokinase / homoserine dehydrogenase 1: thrA.
- L-Homoserine <=> O-Succinyl-L-homoserine. Succinyl-CoA + L-Homoserine <=> CoA + O-Succinyl-L-homoserine (R01777, EC 2.3.1.46). Catalysed by homoserine O-succinyltransferase/O-acetyltransferase: metA (ACFWHB_19375).
- Trimethylamine N-oxide <=> Trimethylamine. Trimethylamine + 2 Ferricytochrome c + H2O <=> Trimethylamine N-oxide + 2 Ferrocytochrome c + 2 H+ (R02560, EC 1.7.2.3). Catalysed by trimethylamine-N-oxide reductase (cytochrome c): torA (ACFWHB_20040).
- N-Succinyl-LL-2,6-diaminoheptanedioate <=> LL-2,6-Diaminoheptanedioate. N-Succinyl-LL-2,6-diaminoheptanedioate + H2O <=> Succinate + LL-2,6-Diaminoheptanedioate (R02734, EC 3.5.1.18). Catalysed by succinyl-diaminopimelate desuccinylase: dapE (ACFWHB_14885).
- LL-2,6-Diaminoheptanedioate <=> meso-2,6-Diaminoheptanedioate (R02735, EC 5.1.1.7). Catalysed by diaminopimelate epimerase: dapF (ACFWHB_19435).
- meso-2,6-Diaminoheptanedioate <=> L-Lysine. meso-2,6-Diaminoheptanedioate <=> L-Lysine + CO2 (R00451, EC 4.1.1.20). Catalysed by diaminopimelate decarboxylase: lysA (ACFWHB_19440).
- 7-Methyl-3-oxo-6-octenoyl-CoA <=> 5-Methylhex-4-enoyl-CoA + Acetyl-CoA. 7-Methyl-3-oxo-6-octenoyl-CoA + CoA <=> 5-Methylhex-4-enoyl-CoA + Acetyl-CoA (R08091, EC 2.3.1.16). Catalysed by acetyl-CoA acyltransferase: fadI, fadA.
- (2E)-5-Methylhexa-2,4-dienoyl-CoA <=> 3-Hydroxy-5-methylhex-4-enoyl-CoA. (2E)-5-Methylhexa-2,4-dienoyl-CoA + H2O <=> 3-Hydroxy-5-methylhex-4-enoyl-CoA (R08093, EC 4.2.1.17). Catalysed by 3-hydroxyacyl-CoA dehydrogenase / enoyl-CoA hydratase / 3-hydroxybutyryl-CoA epimerase: fadJ; 3-hydroxyacyl-CoA dehydrogenase / enoyl-CoA hydratase / 3-hydroxybutyryl-CoA epimerase / enoyl-CoA isomerase: fadB.
- 3-Hydroxy-5-methylhex-4-enoyl-CoA <=> 5-Methyl-3-oxo-4-hexenoyl-CoA. 3-Hydroxy-5-methylhex-4-enoyl-CoA + NAD+ <=> 5-Methyl-3-oxo-4-hexenoyl-CoA + NADH + H+ (R08094, EC 1.1.1.35). Catalysed by 3-hydroxyacyl-CoA dehydrogenase / enoyl-CoA hydratase / 3-hydroxybutyryl-CoA epimerase: fadJ; 3-hydroxyacyl-CoA dehydrogenase / enoyl-CoA hydratase / 3-hydroxybutyryl-CoA epimerase / enoyl-CoA isomerase: fadB.
- 5-Methyl-3-oxo-4-hexenoyl-CoA <=> 3-Methylcrotonyl-CoA. 5-Methyl-3-oxo-4-hexenoyl-CoA + CoA <=> 3-Methylcrotonyl-CoA + Acetyl-CoA (R08095, EC 2.3.1.16). Catalysed by acetyl-CoA acyltransferase: fadI, fadA.
- 2-Aminoethylphosphonate <=> Phosphonoacetaldehyde. 2-Aminoethylphosphonate + Pyruvate <=> Phosphonoacetaldehyde + L-Alanine (R04152, EC 2.6.1.37). Catalysed by 2-aminoethylphosphonate-pyruvate transaminase: phnW (ACFWHB_12460).
- O-Phospho-L-serine <=> 3-Phosphonooxypyruvate. O-Phospho-L-serine + 2-Oxoglutarate <=> 3-Phosphonooxypyruvate + L-Glutamate (R04173, EC 2.6.1.52). Catalysed by phosphoserine aminotransferase: serC (ACFWHB_12790).
- 2,3,4,5-Tetrahydrodipicolinate <=> (2S,4S)-4-Hydroxy-2,3,4,5-tetrahydrodipicolinate. 2,3,4,5-Tetrahydrodipicolinate + NAD+ + H2O <=> (2S,4S)-4-Hydroxy-2,3,4,5-tetrahydrodipicolinate + NADH + H+ (R04198, EC 1.17.1.8). Catalysed by 4-hydroxy-tetrahydrodipicolinate reductase: dapB (ACFWHB_08395).
- 2,3,4,5-Tetrahydrodipicolinate <=> (2S,4S)-4-Hydroxy-2,3,4,5-tetrahydrodipicolinate. 2,3,4,5-Tetrahydrodipicolinate + NADP+ + H2O <=> (2S,4S)-4-Hydroxy-2,3,4,5-tetrahydrodipicolinate + NADPH + H+ (R04199, EC 1.17.1.8). Catalysed by 4-hydroxy-tetrahydrodipicolinate reductase: dapB.
- 2,3,4,5-Tetrahydrodipicolinate <=> N-Succinyl-2-L-amino-6-oxoheptanedioate. Succinyl-CoA + 2,3,4,5-Tetrahydrodipicolinate + H2O <=> CoA + N-Succinyl-2-L-amino-6-oxoheptanedioate (R04365, EC 2.3.1.117). Catalysed by 2,3,4,5-tetrahydropyridine-2,6-dicarboxylate N-succinyltransferase: dapD (ACFWHB_05325).
- trans-3-Chloro-2-propene-1-ol <=> trans-3-Chloroallyl aldehyde. trans-3-Chloro-2-propene-1-ol + NAD+ <=> trans-3-Chloroallyl aldehyde + NADH + H+ (R05233, EC 1.1.1.1). Catalysed by acetaldehyde dehydrogenase / alcohol dehydrogenase: adhE.
- cis-3-Chloro-2-propene-1-ol <=> cis-3-Chloroallyl aldehyde. cis-3-Chloro-2-propene-1-ol + NAD+ <=> cis-3-Chloroallyl aldehyde + NADH + H+ (R05234, EC 1.1.1.1). Catalysed by acetaldehyde dehydrogenase / alcohol dehydrogenase: adhE.
- Benzoylacetyl-CoA <=> Benzoyl-CoA. Benzoylacetyl-CoA + CoA <=> Benzoyl-CoA + Acetyl-CoA (R05506, EC 2.3.1.16). Catalysed by acetyl-CoA acyltransferase: fadI, fadA.
- 1-Hydroxymethylnaphthalene <=> 1-Naphthaldehyde. 1-Hydroxymethylnaphthalene + NAD+ <=> 1-Naphthaldehyde + NADH + H+ (R06917, EC 1.1.1.1). Catalysed by acetaldehyde dehydrogenase / alcohol dehydrogenase: adhE.
- (2-Naphthyl)methanol <=> 2-Naphthaldehyde. (2-Naphthyl)methanol + NAD+ <=> 2-Naphthaldehyde + NADH + H+ (R06927, EC 1.1.1.1). Catalysed by acetaldehyde dehydrogenase / alcohol dehydrogenase: adhE.
- 2,4-Diamino-6-nitrotoluene <=> 2,4-Diamino-6-hydroxylaminotoluene (R08034, EC 1.12.99.6). Catalysed by hydrogenase small subunit: hybO (ACFWHB_13055).
- 3,24-Dioxocholest-4-en-26-oyl-CoA <=> 3-Oxochol-4-en-24-oyl-CoA. 3,24-Dioxocholest-4-en-26-oyl-CoA + CoA <=> 3-Oxochol-4-en-24-oyl-CoA + Propanoyl-CoA (R13467, EC 2.3.1.16). Catalysed by acetyl-CoA acyltransferase: fadI, fadA.
- 3,22-Dioxochol-4-en-24-oyl-CoA <=> 3-Oxopregnene-20-carboxyl-CoA. 3,22-Dioxochol-4-en-24-oyl-CoA + CoA <=> 3-Oxopregnene-20-carboxyl-CoA + Acetyl-CoA (R13471, EC 2.3.1.16). Catalysed by acetyl-CoA acyltransferase: fadI, fadA.
- 3-[(3aS,4S,5R,7aS)-5-Hydroxy-7a-methyl-1-oxooctahydro-1H-inden-4-yl]-3-oxopropanoyl-CoA <=> (3aS,4S,5R,7aS)-5-Hydroxy-7a-methyl-1-oxooctahydro-1H-indene-4-carboxyl-CoA + Acetyl-CoA. 3-[(3aS,4S,5R,7aS)-5-Hydroxy-7a-methyl-1-oxooctahydro-1H-inden-4-yl]-3-oxopropanoyl-CoA + CoA <=> (3aS,4S,5R,7aS)-5-Hydroxy-7a-methyl-1-oxooctahydro-1H-indene-4-carboxyl-CoA + Acetyl-CoA (R13479, EC 2.3.1.16). Catalysed by acetyl-CoA acyltransferase: fadI, fadA.
- 9-Carboxy-6-methyl-3,7-dioxononanoyl-CoA <=> 7-Carboxy-4-methyl-5-oxoheptanoyl-CoA. 9-Carboxy-6-methyl-3,7-dioxononanoyl-CoA + CoA <=> 7-Carboxy-4-methyl-5-oxoheptanoyl-CoA + Acetyl-CoA (R13483, EC 2.3.1.16). Catalysed by acetyl-CoA acyltransferase: fadI, fadA.

Other genes on the map:
- fdx (ACFWHB_09190): ferredoxin, 2Fe-2S [K04755]

Modules complete in this genome:
- Pentose phosphate pathway, non-oxidative phase, fructose-6P => ribose-5P (M00007)
- Assimilatory sulfate reduction, sulfate => H2S (M00176)
- Assimilatory nitrate reduction, nitrate => ammonia (M00531)
- Dissimilatory nitrate reduction, nitrate => ammonia (M00530)
- Phosphate acetyltransferase-acetate kinase pathway, acetyl-CoA => acetate (M00579)
- CAM (Crassulacean acid metabolism), dark (M00168)
- Methylcitrate cycle (M00982)
